Parabacteroides distasonis ATCC 8503 (maitevs/proyecto_redes): Vitamins and Cofactor Biosynthesis
Organism: Parabacteroides distasonis ATCC 8503
6 reactions and 6 genes.
The model file names no subsystems; reactions are grouped by the subsystem or pathway that their identifiers have in BiGG, VMH, KEGG or MetaCyc, so a group may be only a fragment of its pathway.

reaction | equation | compartment | EC | gene rule | PMID
ADCPS2: Adenosylcobinamide-phosphate synthase | Adenosyl-cobyric acid + D-1-Aminopropan-2-ol O-phosphate + ATP-energy => Adenosyl cobinamide phosphate + ADP + H+ + phosphate | cytosol | 6.3.1.10 | 435591.13.3903_33.peg | -
CPC5MT: Precorrin-5 C1-methyltransferase | S-Adenosyl-L-methionine + Cobalt-precorrin 5 + H2O => Acetaldehyde + S-Adenosyl-L-homocysteine + Cobalt-precorrin 6 + H+ | cytosol | 2.1.1.- | 435591.18.peg.1097 | -
CPC6MT: Precorrin-6Y C5,15-methyltransferase (decarboxylating) | 2 S-Adenosyl-L-methionine + Cobalt-dihydro-precorrin 6 => 2 S-Adenosyl-L-homocysteine + CO2 + Cobalt-precorrin 8 + H+ | cytosol | 2.1.1.132 | 435591.13.1055_21_17.peg | -
CPC8MM: Precorrin-8X methylmutase | Cobalt-precorrin 8 <=> Cobyrinate | cytosol | 5.4.99.60 | 435591.13.1056_9_24.peg | -
CYRDAS: Cob(II)yrinate a,c-diamide synthase (glutamine-hydrolysing) | 2 ATP-energy + Cobyrinate + 2 L-glutamine + H2O => 2 ADP + Cob(II)yrinate a,c diamide + 2 L-glutamate + H+ + Diphosphate | cytosol | - | 435591.13.794_27.peg | -
CYRDAR: Cob(II)yrinic acid a,c-diamide reductase | 2 Cob(II)yrinate a,c diamide + NADH => 2 Cob(I)yrinate a,c diamide + H+ + NAD+ | cytosol | - | 435591.18.peg.765 | -

Genes: 435591.13.3903_33.peg, 435591.18.peg.1097, 435591.13.1055_21_17.peg, 435591.13.1056_9_24.peg, 435591.13.794_27.peg, 435591.18.peg.765